One subsystem of MEint10152 (celawson87/reverseEcology), a genome-scale metabolic model of an organism or community that the file does not name: 3 reactions and 3 genes.
The model file names no subsystems; reactions are grouped by the subsystem or pathway that their identifiers have in BiGG, VMH, KEGG or MetaCyc, so a group may be only a fragment of its pathway.

1. L-Alanine:3-oxopropanoate aminotransferase, EC 2.6.1.18
   L-Alanine + 3-Oxopropanoate ⇌ Pyruvate + beta-Alanine  (cytosol)
   Genes: MEint10152_CDS_3606

2. Pantoate beta alanine ligase AMP forming, EC 6.3.2.1
   beta-Alanine + Pantoate + ATP → PPi + PAN + AMP  (cytosol)
   Genes: MEint10152_CDS_4008

3. 3-Oxopropanoate:NAD+ oxidoreductase (decarboxylating,, EC 1.2.1.18, 1.2.1.27
   NAD + CoA + 3-Oxopropanoate ⇌ CO2 + NADH + Acetyl-CoA  (cytosol)
   Genes: MEint10152_CDS_3792

Subsystem: beta-Alanine metabolism